Tryptophan metabolism in Escherichia coli 10 0833
Subsystem of AGORA2 Escherichia coli 10 0833, a genome-scale metabolic model of Escherichia coli 10 0833, version 2.01. It holds 18 reactions and 25 genes.

- 5-hydroxy-L-tryptophan + H+ → CO2 + Serotonin in the cytosol. 5-Hydroxy-L-Tryptophan Decarboxy-Lyase (EC 4.1.1.28), encoded by WP_001005582.1 or BD51_RS01475.
- 5-hydroxykynurenine + H+ → 5-Hydroxykynurenamine + CO2 in the cytosol. 5-Hydroxykynurenamine Decarboxy-Lyase (EC 4.1.1.28), encoded by WP_001005582.1 or BD51_RS01475.
- 2 Acetyl-CoA ⇌ Acetoacetyl-CoA + CoA in the cytosol. Acetyl Coenzyme A C-Acetyltransferase (EC 2.3.1.9), encoded by (BD51_RS02055 or BD51_RS10375) or (WP_000656027.1 or BD51_RS07400 or BD51_RS02055 or BD51_RS10375).
- chorismate + L-glutamine → anthranilate + L-glutamate + H+ + Pyruvate in the cytosol. anthranilate synthase (EC 4.1.3.27), encoded by 1005466.3.1880_2_5.peg or 1005466.3.1881_1.peg.
- anthranilate + 5-Phospho-alpha-D-ribose 1-diphosphate → Diphosphate + N-(5-Phospho-D-ribosyl)anthranilate in the cytosol. anthranilate phosphoribosyltransferase (EC 2.4.2.18), encoded by 1005466.3.1880_2_5.peg.
- N-(5-Phospho-D-ribosyl)anthranilate ⇌ 1-(2-Carboxyphenylamino)-1-deoxy-D-ribulose 5-phosphate in the cytosol. phosphoribosylanthranilate isomerase (EC 5.3.1.24), encoded by 1005466.3.1879_9_6.peg.
- 1-(2-Carboxyphenylamino)-1-deoxy-D-ribulose 5-phosphate + H+ → C-(3-Indolyl)-glycerol 3-phosphate + CO2 + H2O in the cytosol. indole-3-glycerol-phosphate synthase (EC 4.1.1.48), encoded by 1005466.3.1879_9_6.peg.
- C-(3-Indolyl)-glycerol 3-phosphate + L-serine → Glyceraldehyde 3-phosphate + H2O + L-tryptophan in the cytosol. tryptophan synthase (indoleglycerol phosphate) (EC 4.2.1.20), encoded by 1005466.3.1877_10.peg or 1005466.3.1878_11.peg.
- C-(3-Indolyl)-glycerol 3-phosphate ⇌ Glyceraldehyde 3-phosphate + Indole in the cytosol. (1S,2R)-1-C-(indol-3-yl)glycerol 3-phosphate (EC 4.2.1.20), encoded by (BD51_RS16490 and BD51_RS16495) or BD51_RS22525.
- Indole + L-serine → H2O + L-tryptophan in the cytosol. tryptophan synthase (indole) (EC 4.2.1.122, 4.2.1.20), encoded by (BD51_RS16495 and BD51_RS16490) or BD51_RS22525.
- H+ + L-tryptophan → CO2 + Tryptamine in the cytosol. L-Tryptophan Decarboxy-Lyase (EC 4.1.1.28), encoded by BD51_RS01475 or WP_001005582.1.
- O2 + L-tryptophan → CO2 + H2O + Indole-3-acetamide in the cytosol. Tryptophan 2-monooxygenase (EC 1.13.12.3), no gene assigned.
- H2O + L-tryptophan → Indole + Ammonium + Pyruvate in the cytosol. Tryptophanase (L-tryptophan) irreversible, no gene assigned.
- chorismate + Ammonium → anthranilate + H2O + H+ + Pyruvate in the cytosol. anthranilate synthase 2 (EC 4.1.3.27), encoded by (BD51_RS16475 and BD51_RS16480) or (BD51_RS22710 or WP_000052201.1).
- 5-(beta-Formylethyl)-4,6-dihydroxypicolinate + H2O + NADP+ ⇌ 5-(beta-Carboxyethyl)-4,6-dihydroxypicolinate + 2 H+ + NADPH in the cytosol. 5-(2-Formylethyl)-4,6-dihydroxypicolinate: NADP+ Oxidoreductase, encoded by WP_000799956.1 or BD51_RS04610.
- 5-(beta-Formylethyl)-4,6-dihydroxypicolinate + H2O + NAD+ ⇌ 5-(beta-Carboxyethyl)-4,6-dihydroxypicolinate + 2 H+ + NADH in the cytosol. 5-(2-Formylethyl)-4,6-dihydroxypicolinate: NAD+ Oxidoreductase, encoded by BD51_RS04610 or WP_000799956.1.
- 2 3-hydroxyanthranilate + 4 O2 → Cinnavalininate + 2 Hydrogen peroxide + 4 H+ + 2 superoxide in the cytosol. Catalase (EC 1.11.1.6), encoded by BD51_RS14320 or WP_000488340.1 or BD51_RS18585 or BD51_RS01540.
- cis,cis-2-amino-3-(3-oxoprop-1-enyl)but-2-enedioate + H+ → 2-aminomuconate 6-semialdehyde(1-) + CO2 in the cytosol. Picolinic Acid Decarboxylase (EC 4.1.1.45), encoded by WP_001301499.1.